bin7.fa_assembly.RAST.mdl (vicru93/Community-scale-metabolic-modelling-in-AD): Glycerophospholipid metabolism
Organism: an organism or community that the file does not name
71 reactions and 13 genes.
The model file names no subsystems; reactions are grouped by the subsystem or pathway that their identifiers have in BiGG, VMH, KEGG or MetaCyc, so a group may be only a fragment of its pathway.

reaction | equation | compartment | EC | gene rule | PMID
rxn08807_c0: Lysophospholipase L1 (2-acylglycerophosphoethanolamine, n-C16:1) (periplasm) | H2O + 1-Acyl-sn-glycero-3-phosphoethanolamine hexadec-9-enoyl <=> H+ + Glycerophosphoethanolamine + hexadecenoate | cytosol | 3.1.1.5 | bin7.fa_assembly.RAST.CDS.1185 | -
rxn08838_c0: Lysophospholipase L2 (2-acylglycerophosphoethanolamine, n-C12:0) | H2O + 2-Acyl-sn-glycero-3-phosphoethanolamine dodecanoyl <=> H+ + Glycerophosphoethanolamine + ddca | cytosol | 3.1.1.5 | bin7.fa_assembly.RAST.CDS.1185 | -
rxn08809_c0: Lysophospholipase L1 (2-acylglycerophosphoethanolamine, n-C18:1) (periplasm) | H2O + L-2-Lysophosphatidylethanolamine <=> H+ + Glycerophosphoethanolamine + octadecenoate | cytosol | 3.1.1.5 | bin7.fa_assembly.RAST.CDS.1185 | -
rxn08841_c0: Lysophospholipase L2 (2-acylglycerophosphoethanolamine, n-C16:0) | H2O + 2-Acyl-sn-glycero-3-phosphoethanolamine (n-C16:0) <=> H+ + Palmitate + Glycerophosphoethanolamine | cytosol | 3.1.1.5 | bin7.fa_assembly.RAST.CDS.1185 | -
rxn08799_c0: Lysophospholipase L1 (2-acylglycerophosphotidate, n-C16:0) (periplasm) | H2O + 1-hexadecanoyl-sn-glycerol 3-phosphate <=> 2 H+ + Glycerol-3-phosphate + Palmitate | cytosol | 3.1.1.5 | bin7.fa_assembly.RAST.CDS.1185 | -
rxn08817_c0: Lysophospholipase L2 (2-acylglycerophosphotidate, n-C12:0) | H2O + 2-dodecanoyl-sn-glycerol 3-phosphate <=> 2 H+ + Glycerol-3-phosphate + ddca | cytosol | 3.1.1.5 | bin7.fa_assembly.RAST.CDS.1185 | -
rxn08796_c0: Lysophospholipase L1 (2-acylglycerophosphotidate, n-C12:0) (periplasm) | H2O + 1-dodecanoyl-sn-glycerol 3-phosphate <=> H+ + Glycerol-3-phosphate + ddca | cytosol | 3.1.1.5 | bin7.fa_assembly.RAST.CDS.1185 | -
rxn08823_c0: Lysophospholipase L2 (2-acylglycerophosphotidate, n-C18:1) | H2O + 2-octadec-11-enoyl-sn-glycerol 3-phosphate <=> 2 H+ + Glycerol-3-phosphate + octadecenoate | cytosol | 3.1.1.5 | bin7.fa_assembly.RAST.CDS.1185 | -
rxn08802_c0: Lysophospholipase L1 (2-acylglycerophosphotidate, n-C18:1) (periplasm) | H2O + 1-octadec-11-enoyl-sn-glycerol 3-phosphate <=> 2 H+ + Glycerol-3-phosphate + octadecenoate | cytosol | 3.1.1.5 | bin7.fa_assembly.RAST.CDS.1185 | -
rxn00612_c0: sn-Glycerol-3-phosphate:NADP+ 2-oxidoreductase | NADP + Glycerol-3-phosphate <=> NADPH + H+ + Glycerone-phosphate | cytosol | 1.1.1.94 | bin7.fa_assembly.RAST.CDS.1573 and bin7.fa_assembly.RAST.CDS.1573_mRNA | -
rxn00611_c0: sn-Glycerol-3-phosphate:NAD+ 2-oxidoreductase | NAD + Glycerol-3-phosphate <=> NADH + H+ + Glycerone-phosphate | cytosol | 1.1.1.94, 1.1.1.8 | bin7.fa_assembly.RAST.CDS.1573 and bin7.fa_assembly.RAST.CDS.1573_mRNA | -
rxn09111_c0: Phosphatidylglycerol synthase (n-C16:0) | Glycerol-3-phosphate + CDP-1,2-dihexadecanoylglycerol <=> CMP + Phosphatidylglycerophosphate dihexadecanoyl | cytosol | 2.7.8.5 | bin7.fa_assembly.RAST.CDS.1434_mRNA and bin7.fa_assembly.RAST.CDS.1434 | -
rxn09114_c0: Phosphatidylglycerol synthase (n-C18:1) | Glycerol-3-phosphate + CDP-1,2-dioctadec-11-enoylglycerol <=> CMP + Phosphatidylglycerophosphate dioctadec-11-enoyl | cytosol | 2.7.8.5 | bin7.fa_assembly.RAST.CDS.1434_mRNA and bin7.fa_assembly.RAST.CDS.1434 | -
rxn08822_c0: Lysophospholipase L2 (2-acylglycerophosphotidate, n-C18:0) | H2O + 2-octadecanoyl-sn-glycerol 3-phosphate <=> 2 H+ + Glycerol-3-phosphate + ocdca | cytosol | 3.1.1.5 | bin7.fa_assembly.RAST.CDS.1185 | -
rxn08801_c0: Lysophospholipase L1 (2-acylglycerophosphotidate, n-C18:0) (periplasm) | H2O + 1-octadecanoyl-sn-glycerol 3-phosphate <=> H+ + Glycerol-3-phosphate + ocdca | cytosol | 3.1.1.5 | bin7.fa_assembly.RAST.CDS.1185 | -
rxn08821_c0: Lysophospholipase L2 (2-acylglycerophosphotidate, n-C16:1) | H2O + 2-hexadec-9-enoyl-sn-glycerol 3-phosphate <=> 2 H+ + Glycerol-3-phosphate + hexadecenoate | cytosol | 3.1.1.5 | bin7.fa_assembly.RAST.CDS.1185 | -
rxn08546_c0: glycerol-3-phosphate acyltransferase (C12:0) | Glycerol-3-phosphate + Dodecanoyl-ACP => ACP + 1-dodecanoyl-sn-glycerol 3-phosphate | cytosol | 2.3.1.15 | bin7.fa_assembly.RAST.CDS.1300 and bin7.fa_assembly.RAST.CDS.1300_mRNA | -
rxn09113_c0: Phosphatidylglycerol synthase (n-C18:0) | Glycerol-3-phosphate + CDP-1,2-dioctadecanoylglycerol <=> CMP + Phosphatidylglycerophosphate dioctadecanoyl | cytosol | 2.7.8.5 | bin7.fa_assembly.RAST.CDS.1434_mRNA and bin7.fa_assembly.RAST.CDS.1434 | -
rxn09106_c0: phosphatidylglycerol phosphate phosphatase (n-C18:0) | H2O + Phosphatidylglycerophosphate dioctadecanoyl => Phosphate + H+ + Phosphatidylglycerol dioctadecanoyl | cytosol | 3.1.3.27 | - | -
rxn08820_c0: Lysophospholipase L2 (2-acylglycerophosphotidate, n-C16:0) | H2O + 2-hexadecanoyl-sn-glycerol 3-phosphate <=> 2 H+ + Glycerol-3-phosphate + Palmitate | cytosol | 3.1.1.5 | bin7.fa_assembly.RAST.CDS.1185 | -
rxn09110_c0: Phosphatidylglycerol synthase (n-C14:1) | Glycerol-3-phosphate + CDP-1,2-ditetradec-7-enoylglycerol <=> CMP + Phosphatidylglycerophosphate ditetradec-7-enoyl | cytosol | 2.7.8.5 | bin7.fa_assembly.RAST.CDS.1434_mRNA and bin7.fa_assembly.RAST.CDS.1434 | -
rxn08818_c0: Lysophospholipase L2 (2-acylglycerophosphotidate, n-C14:0) | H2O + 2-tetradecanoyl-sn-glycerol 3-phosphate <=> 2 H+ + Glycerol-3-phosphate + Myristic acid | cytosol | 3.1.1.5 | bin7.fa_assembly.RAST.CDS.1185 | -
rxn08668_c0: Glycerophosphodiester phosphodiesterase (Glycerophosphoserine) | H2O + Glycerophosphoserine <=> L-Serine + H+ + Glycerol-3-phosphate | cytosol | 3.1.4.46 | bin7.fa_assembly.RAST.CDS.938 and bin7.fa_assembly.RAST.CDS.938_mRNA | -
rxn09210_c0: Phosphatidylserine syntase (n-C18:0) | L-Serine + CDP-1,2-dioctadecanoylglycerol => CMP + 2 H+ + phosphatidylserine dioctadecanoyl | cytosol | 2.7.8.8 | - | -
rxn09202_c0: Phosphatidylserine decarboxylase (n-C18:0) | phosphatidylserine dioctadecanoyl + 2 H+ => CO2 + phosphatidylethanolamine dioctadecanoyl | cytosol | 4.1.1.65 | - | -
rxn08548_c0: glycerol-3-phosphate acyltransferase (C14:1) | 2 H+ + Glycerol-3-phosphate + Tetradecenoyl-ACP => ACP + 1-tetradec-7-enoyl-sn-glycerol 3-phosphate | cytosol | 2.3.1.15 | bin7.fa_assembly.RAST.CDS.1300 and bin7.fa_assembly.RAST.CDS.1300_mRNA | -
rxn08798_c0: Lysophospholipase L1 (2-acylglycerophosphotidate, n-C14:1) (periplasm) | H2O + 1-tetradec-7-enoyl-sn-glycerol 3-phosphate => 2 H+ + Glycerol-3-phosphate + tetradecenoate | cytosol | 3.1.1.5 | bin7.fa_assembly.RAST.CDS.1185 | -
rxn09109_c0: Phosphatidylglycerol synthase (n-C14:0) | Glycerol-3-phosphate + CDP-1,2-ditetradecanoylglycerol <=> CMP + Phosphatidylglycerophosphate ditetradecanoyl | cytosol | 2.7.8.5 | bin7.fa_assembly.RAST.CDS.1434_mRNA and bin7.fa_assembly.RAST.CDS.1434 | -
rxn08549_c0: glycerol-3-phosphate acyltransferase (C16:0) | 2 H+ + Glycerol-3-phosphate + Palmitoyl-ACP => ACP + 1-hexadecanoyl-sn-glycerol 3-phosphate | cytosol | 2.3.1.15 | bin7.fa_assembly.RAST.CDS.1300 and bin7.fa_assembly.RAST.CDS.1300_mRNA | -
rxn08800_c0: Lysophospholipase L1 (2-acylglycerophosphotidate, n-C16:1) (periplasm) | H2O + 1-hexadec-9-enoyl-sn-glycerol 3-phosphate <=> 2 H+ + Glycerol-3-phosphate + hexadecenoate | cytosol | 3.1.1.5 | bin7.fa_assembly.RAST.CDS.1185 | -
rxn08797_c0: Lysophospholipase L1 (2-acylglycerophosphotidate, n-C14:0) (periplasm) | H2O + 1-tetradecanoyl-sn-glycerol 3-phosphate <=> H+ + Glycerol-3-phosphate + Myristic acid | cytosol | 3.1.1.5 | bin7.fa_assembly.RAST.CDS.1185 | -
rxn09108_c0: Phosphatidylglycerol synthase (n-C12:0) | Glycerol-3-phosphate + CDP-1,2-didodecanoylglycerol <=> CMP + Phosphatidylglycerophosphate didodecanoyl | cytosol | 2.7.8.5 | bin7.fa_assembly.RAST.CDS.1434_mRNA and bin7.fa_assembly.RAST.CDS.1434 | -
rxn09112_c0: Phosphatidylglycerol synthase (n-C16:1) | Glycerol-3-phosphate + CDP-1,2-dihexadec-9-enoylglycerol <=> CMP + Phosphatidylglycerophosphate dihexadec-9-enoyl | cytosol | 2.7.8.5 | bin7.fa_assembly.RAST.CDS.1434_mRNA and bin7.fa_assembly.RAST.CDS.1434 | -
rxn08839_c0: Lysophospholipase L2 (2-acylglycerophosphoethanolamine, n-C14:0) | H2O + 2-Acyl-sn-glycero-3-phosphoethanolamine tetradecanoyl <=> H+ + Glycerophosphoethanolamine + Myristic acid | cytosol | 3.1.1.5 | bin7.fa_assembly.RAST.CDS.1185 | -
rxn08844_c0: Lysophospholipase L2 (2-acylglycerophosphoethanolamine, n-C18:1) | H2O + 2-Acyl-sn-glycero-3-phosphoethanolamine octadec-11-enoyl <=> H+ + Glycerophosphoethanolamine + octadecenoate | cytosol | 3.1.1.5 | bin7.fa_assembly.RAST.CDS.1185 | -
rxn08843_c0: Lysophospholipase L2 (2-acylglycerophosphoethanolamine, n-C18:0) | H2O + 2-Acyl-sn-glycero-3-phosphoethanolamine (n-C18:0) <=> H+ + Glycerophosphoethanolamine + ocdca | cytosol | 3.1.1.5 | bin7.fa_assembly.RAST.CDS.1185 | -
rxn08804_c0: Lysophospholipase L1 (2-acylglycerophosphoethanolamine, n-C14:0) (periplasm) | H2O + 1-Acyl-sn-glycero-3-phosphoethanolamine tetradecanoyl <=> H+ + Glycerophosphoethanolamine + Myristic acid | cytosol | 3.1.1.5 | bin7.fa_assembly.RAST.CDS.1185 | -
rxn08803_c0: Lysophospholipase L1 (2-acylglycerophosphoethanolamine, n-C12:0) (periplasm) | H2O + 1-Acyl-sn-glycero-3-phosphoethanolamine dodecanoyl <=> H+ + Glycerophosphoethanolamine + ddca | cytosol | 3.1.1.5 | bin7.fa_assembly.RAST.CDS.1185 | -
rxn01073_c0: sn-Glycero-3-phosphoethanolamine glycerophosphohydrolase | H2O + Glycerophosphoethanolamine => H+ + Glycerol-3-phosphate + Aminoethanol | cytosol | 3.1.4.46, 3.1.4.2 | bin7.fa_assembly.RAST.CDS.938 and bin7.fa_assembly.RAST.CDS.938_mRNA | -
rxn08806_c0: Lysophospholipase L1 (2-acylglycerophosphoethanolamine, n-C16:0) (periplasm) | H2O + 1-Acyl-sn-glycero-3-phosphoethanolamine hexadecanoyl <=> H+ + Palmitate + Glycerophosphoethanolamine | cytosol | 3.1.1.5 | bin7.fa_assembly.RAST.CDS.1185 | -
rxn08813_c0: Lysophospholipase L1 (2-acylglycerophosphoglycerol, n-C16:0) (periplasm) | H2O + 1-Acyl-sn-glycero-3-phosphoglycerol hexadecanoyl <=> H+ + Palmitate + Glycerophosphoglycerol | cytosol | 3.1.1.5 | bin7.fa_assembly.RAST.CDS.1185 | -
rxn08848_c0: Lysophospholipase L2 (2-acylglycerophosphoglycerol, n-C16:0) | H2O + 2-Acyl-sn-glycero-3-phosphoglycerol hexadecanoyl <=> H+ + Palmitate + Glycerophosphoglycerol | cytosol | 3.1.1.5 | bin7.fa_assembly.RAST.CDS.1185 | -
rxn08669_c0: Glycerophosphodiester phosphodiesterase (Glycerophosphoglycerol) | H2O + Glycerophosphoglycerol => H+ + Glycerol-3-phosphate + Glycerol | cytosol | 3.1.4.46 | bin7.fa_assembly.RAST.CDS.938 and bin7.fa_assembly.RAST.CDS.938_mRNA | -
rxn08814_c0: Lysophospholipase L1 (2-acylglycerophosphoglycerol, n-C16:1) (periplasm) | H2O + 1-Acyl-sn-glycero-3-phosphoglycerol hexadec-9-enoyl <=> H+ + Glycerophosphoglycerol + hexadecenoate | cytosol | 3.1.1.5 | bin7.fa_assembly.RAST.CDS.1185 | -
rxn08845_c0: Lysophospholipase L2 (2-acylglycerophosphoglycerol, n-C12:0) | H2O + 2-Acyl-sn-glycero-3-phosphoglycerol dodecanoyl <=> H+ + ddca + Glycerophosphoglycerol | cytosol | 3.1.1.5 | bin7.fa_assembly.RAST.CDS.1185 | -
rxn08810_c0: Lysophospholipase L1 (2-acylglycerophosphoglycerol, n-C12:0) (periplasm) | H2O + 1-Acyl-sn-glycero-3-phosphoglycerol dodecanoyl <=> H+ + ddca + Glycerophosphoglycerol | cytosol | 3.1.1.5 | bin7.fa_assembly.RAST.CDS.1185 | -
rxn08815_c0: Lysophospholipase L1 (2-acylglycerophosphoglycerol, n-C18:0) (periplasm) | H2O + 1-Acyl-sn-glycero-3-phosphoglycerol octadecanoyl <=> H+ + ocdca + Glycerophosphoglycerol | cytosol | 3.1.1.5 | bin7.fa_assembly.RAST.CDS.1185 | -
rxn08850_c0: Lysophospholipase L2 (2-acylglycerophosphoglycerol, n-C18:0) | H2O + 2-Acyl-sn-glycero-3-phosphoglycerol octadecanoyl <=> H+ + ocdca + Glycerophosphoglycerol | cytosol | 3.1.1.5 | bin7.fa_assembly.RAST.CDS.1185 | -
rxn08812_c0: Lysophospholipase L1 (2-acylglycerophosphoglycerol, n-C14:1) (periplasm) | H2O + 1-Acyl-sn-glycero-3-phosphoglycerol tetradec-7-enoyl <=> H+ + Glycerophosphoglycerol + tetradecenoate | cytosol | 3.1.1.5 | bin7.fa_assembly.RAST.CDS.1185 | -
rxn08846_c0: Lysophospholipase L2 (2-acylglycerophosphoglycerol, n-C14:0) | H2O + 2-Acyl-sn-glycero-3-phosphoglycerol tetradecanoyl <=> H+ + Glycerophosphoglycerol + Myristic acid | cytosol | 3.1.1.5 | bin7.fa_assembly.RAST.CDS.1185 | -
rxn08851_c0: Lysophospholipase L2 (2-acylglycerophosphoglycerol, n-C18:1) | H2O + 2-Acyl-sn-glycero-3-phosphoglycerol octadec-11-enoyl <=> H+ + Glycerophosphoglycerol + octadecenoate | cytosol | 3.1.1.5 | bin7.fa_assembly.RAST.CDS.1185 | -
rxn08811_c0: Lysophospholipase L1 (2-acylglycerophosphoglycerol, n-C14:0) (periplasm) | H2O + 1-Acyl-sn-glycero-3-phosphoglycerol tetradecanoyl <=> H+ + Glycerophosphoglycerol + Myristic acid | cytosol | 3.1.1.5 | bin7.fa_assembly.RAST.CDS.1185 | -
rxn08816_c0: Lysophospholipase L1 (2-acylglycerophosphoglycerol, n-C18:1) (periplasm) | H2O + 1-Acyl-sn-glycero-3-phosphoglycerol octadec-11-enoyl <=> H+ + Glycerophosphoglycerol + octadecenoate | cytosol | 3.1.1.5 | bin7.fa_assembly.RAST.CDS.1185 | -
rxn08849_c0: Lysophospholipase L2 (2-acylglycerophosphoglycerol, n-C16:1) | H2O + 2-Acyl-sn-glycero-3-phosphoglycerol hexadec-9-enoyl <=> H+ + Glycerophosphoglycerol + hexadecenoate | cytosol | 3.1.1.5 | bin7.fa_assembly.RAST.CDS.1185 | -
rxn08842_c0: Lysophospholipase L2 (2-acylglycerophosphoethanolamine, n-C16:1) | H2O + 2-Acyl-sn-glycero-3-phosphoethanolamine hexadec-9-enoyl <=> H+ + Glycerophosphoethanolamine + hexadecenoate | cytosol | 3.1.1.5 | bin7.fa_assembly.RAST.CDS.1185 | -
rxn08805_c0: Lysophospholipase L1 (2-acylglycerophosphoethanolamine, n-C14:1) (periplasm) | H2O + 1-Acyl-sn-glycero-3-phosphoethanolamine tetradec-7-enoyl <=> H+ + Glycerophosphoethanolamine + tetradecenoate | cytosol | 3.1.1.5 | bin7.fa_assembly.RAST.CDS.1185 | -
rxn08084_c0: 1-tetradecanoyl-sn-glycerol 3-phosphate O-acyltransferase (n-C14:0) | H+ + Myristoyl-ACP + 1-tetradecanoyl-sn-glycerol 3-phosphate => ACP + 1,2-ditetradecanoyl-sn-glycerol 3-phosphate | cytosol | 2.3.1.51 | bin7.fa_assembly.RAST.CDS.719 and bin7.fa_assembly.RAST.CDS.719_mRNA | -
rxn08296_c0: diacylglycerol kinase (n-C14:1) | ATP + 1,2-Diacyl-sn-glycerol ditetradec-7-enoyl => ADP + 1,2-ditetradec-7-enoyl-sn-glycerol 3-phosphate | cytosol | 2.7.1.107 | bin7.fa_assembly.RAST.CDS.1340_mRNA and bin7.fa_assembly.RAST.CDS.1340 | -
rxn00758_c0: sn-Glycero-3-phosphocholine glycerophosphohydrolase | H2O + Glycerophosphocholine => H+ + Glycerol-3-phosphate + Choline | cytosol | 3.1.4.46, 3.1.4.2 | bin7.fa_assembly.RAST.CDS.938 and bin7.fa_assembly.RAST.CDS.938_mRNA | -
rxn08300_c0: diacylglycerol kinase (n-C18:1) | ATP + 1,2-Diacyl-sn-glycerol dioctadec-11-enoyl <=> ADP + 1,2-dioctadec-11-enoyl-sn-glycerol 3-phosphate | cytosol | 2.7.1.107 | bin7.fa_assembly.RAST.CDS.1340_mRNA and bin7.fa_assembly.RAST.CDS.1340 | -
rxn08297_c0: diacylglycerol kinase (n-C16:0) | ATP + 1,2-Diacyl-sn-glycerol dihexadecanoyl => ADP + 1,2-dihexadecanoyl-sn-glycerol 3-phosphate | cytosol | 2.7.1.107 | bin7.fa_assembly.RAST.CDS.1340_mRNA and bin7.fa_assembly.RAST.CDS.1340 | -
rxn08847_c0: Lysophospholipase L2 (2-acylglycerophosphoglycerol, n-C14:1) | H2O + 2-Acyl-sn-glycero-3-phosphoglycerol tetradec-7-enoyl => H+ + Glycerophosphoglycerol + tetradecenoate | cytosol | 3.1.1.5 | bin7.fa_assembly.RAST.CDS.1185 | -
rxn08299_c0: diacylglycerol kinase (n-C18:0) | ATP + 1,2-Diacyl-sn-glycerol dioctadecanoyl => ADP + 1,2-dioctadecanoyl-sn-glycerol 3-phosphate | cytosol | 2.7.1.107 | bin7.fa_assembly.RAST.CDS.1340_mRNA and bin7.fa_assembly.RAST.CDS.1340 | -
rxn08311_c0: CDP-diacylglycerol synthetase (n-C18:0) | CTP + 1,2-dioctadecanoyl-sn-glycerol 3-phosphate => PPi + H+ + CDP-1,2-dioctadecanoylglycerol | cytosol | 2.7.7.41 | - | -
rxn08089_c0: 1-octadec-7-enoyl-sn-glycerol 3-phosphate O-acyltransferase (n-C18:1) | H+ + Octadecenoyl-ACP + 1-octadec-11-enoyl-sn-glycerol 3-phosphate => ACP + 1,2-dioctadec-11-enoyl-sn-glycerol 3-phosphate | cytosol | 2.3.1.51 | bin7.fa_assembly.RAST.CDS.719 and bin7.fa_assembly.RAST.CDS.719_mRNA | -
rxn08840_c0: Lysophospholipase L2 (2-acylglycerophosphoethanolamine, n-C14:1) | H2O + 2-Acyl-sn-glycero-3-phosphoethanolamine tetradec-7-enoyl => H+ + Glycerophosphoethanolamine + tetradecenoate | cytosol | 3.1.1.5 | bin7.fa_assembly.RAST.CDS.1185 | -
rxn08808_c0: Lysophospholipase L1 (2-acylglycerophosphoethanolamine, n-C18:0) (periplasm) | H2O + H+ + L-2-Lysophosphatidylethanolamine => Glycerophosphoethanolamine + ocdca | cytosol | 3.1.1.5 | bin7.fa_assembly.RAST.CDS.1185 | -
rxn08819_c0: Lysophospholipase L2 (2-acylglycerophosphotidate, n-C14:1) | H2O + 2-tetradec-7-enoyl-sn-glycerol 3-phosphate => 2 H+ + Glycerol-3-phosphate + tetradecenoate | cytosol | 3.1.1.5 | bin7.fa_assembly.RAST.CDS.1185 | -
rxn08294_c0: diacylglycerol kinase (n-C12:0) | ATP + 1,2-Diacyl-sn-glycerol didodecanoyl => ADP + 1,2-didodecanoyl-sn-glycerol 3-phosphate | cytosol | 2.7.1.107 | bin7.fa_assembly.RAST.CDS.1340_mRNA and bin7.fa_assembly.RAST.CDS.1340 | -
rxn08295_c0: diacylglycerol kinase (n-C14:0) | ATP + 1,2-Diacyl-sn-glycerol ditetradecanoyl => ADP + 1,2-ditetradecanoyl-sn-glycerol 3-phosphate | cytosol | 2.7.1.107 | bin7.fa_assembly.RAST.CDS.1340_mRNA and bin7.fa_assembly.RAST.CDS.1340 | -
rxn08298_c0: diacylglycerol kinase (n-C16:1) | ATP + 1,2-Diacyl-sn-glycerol dihexadec-9-enoyl => ADP + 1,2-dihexadec-9-enoyl-sn-glycerol 3-phosphate | cytosol | 2.7.1.107 | bin7.fa_assembly.RAST.CDS.1340_mRNA and bin7.fa_assembly.RAST.CDS.1340 | -

Genes: bin7.fa_assembly.RAST.CDS.1185, bin7.fa_assembly.RAST.CDS.719, bin7.fa_assembly.RAST.CDS.719_mRNA, bin7.fa_assembly.RAST.CDS.1340_mRNA, bin7.fa_assembly.RAST.CDS.1340, bin7.fa_assembly.RAST.CDS.938, bin7.fa_assembly.RAST.CDS.938_mRNA, bin7.fa_assembly.RAST.CDS.1573, bin7.fa_assembly.RAST.CDS.1573_mRNA, bin7.fa_assembly.RAST.CDS.1434_mRNA, bin7.fa_assembly.RAST.CDS.1434, bin7.fa_assembly.RAST.CDS.1300, bin7.fa_assembly.RAST.CDS.1300_mRNA